Organism: Bos taurus
Category: Metabolic
Propagated by homology from PW025551

## Description
A triglyceride (TG, triacylglycerol, TAG, or triacylglyceride) is an ester derived from glycerol and three fatty acids. Triglycerides are the main constituents of body fat in humans and other animals, as well as vegetable fat. They are also present in the blood to enable the bidirectional transference of adipose fat and blood glucose from the liver, and are a major component of human skin oils (Wikipedia). De novo biosynthesis of triglycerides is also known as the phosphatidic acid pathway, and it is mainly associated with the liver and adipose tissue. All membrane-localized enzymes are coloured dark green in the image. First, dihydroxyacetone phosphate (or glycerone phosphate) from glycolysis is used by the cytosolic enzyme glycerol-3-phosphate dehydrogenase [NAD(+)] to synthesize sn-glycerol 3-phosphate. Second, the mitochondrial outer membrane enzyme glycerol-3-phosphate acyltransferase esterifies an acyl-group to the sn-1 position of sn-glycerol 3-phosphate to form 1-acyl-sn-glycerol 3-phosphate (lysophosphatidic acid or LPA). The next three steps are localized to the endoplasmic reticulum membrane. The enzyme 1-acyl-sn-glycerol-3-phosphate acyltransferase converts LPA into phosphatidic acid (1,2-diacyl-sn-glycerol 3-phosphate) by esterifying an acyl-group to the sn-2 position of the glycerol backbone. Next, magnesium-dependent phosphatidate phosphatase catalyzes the conversion of phosphatidic acid into diacylglycerol. Last, the enzyme diacylglycerol O-acyltransferase synthesizes triacylglycerol from diacylglycerol and a fatty acyl-CoA.

## Reactions and transport
1. NADH + Dihydroxyacetone phosphate + Hydrogen Ion => NAD + Glycerol 3-phosphate; catalysed by Glycerol-3-phosphate dehydrogenase [NAD(+)], cytoplasmic (GPD1)
2. gamma-Linolenoyl-CoA + Glycerol 3-phosphate => Coenzyme A + LPA(18:3(6Z,9Z,12Z)/0:0); catalysed by Dihydroxyacetone phosphate acyltransferase (GNPAT)
3. Transport: LPA(18:3(6Z,9Z,12Z)/0:0) [Mitochondrial Outer Membrane] => LPA(18:3(6Z,9Z,12Z)/0:0) [Endoplasmic Reticulum Membrane]
4. LPA(18:3(6Z,9Z,12Z)/0:0) + Stearidonoyl-CoA => Coenzyme A + PA(18:3(6Z,9Z,12Z)/18:4(6Z,9Z,12Z,15Z)); catalysed by 1-acyl-sn-glycerol-3-phosphate acyltransferase alpha (AGPAT1)
5. Water + PA(18:3(6Z,9Z,12Z)/18:4(6Z,9Z,12Z,15Z)) => DG(18:3(6Z,9Z,12Z)/18:4(6Z,9Z,12Z,15Z)/0:0) + Phosphate; catalysed by Lipin 1 (LPIN1)
6. Docosahexaenoyl-CoA + DG(18:3(6Z,9Z,12Z)/18:4(6Z,9Z,12Z,15Z)/0:0) => TG(18:3(6Z,9Z,12Z)/18:4(6Z,9Z,12Z,15Z)/22:6(4Z,7Z,10Z,13Z,16Z,19Z)) + Coenzyme A; catalysed by Diacylglycerol O-acyltransferase 1 (DGAT1)

## Linked pathways
Glycolysis via Dihydroxyacetone phosphate

## Proteins
Glycerol-3-phosphate dehydrogenase [NAD(+)], cytoplasmic (GPD1, Q5EA88); Dihydroxyacetone phosphate acyltransferase (GNPAT, A4IF87); Lipin 1 (LPIN1, E1BPE8); Diacylglycerol O-acyltransferase 1 (DGAT1, Q8MK44); 1-acyl-sn-glycerol-3-phosphate acyltransferase alpha (AGPAT1, Q95JH2)

## Metabolites
Coenzyme A; DG(18:3(6Z,9Z,12Z)/18:4(6Z,9Z,12Z,15Z)/0:0); Dihydroxyacetone phosphate; Docosahexaenoyl-CoA; Glycerol 3-phosphate; Hydrogen Ion; LPA(18:3(6Z,9Z,12Z)/0:0); NAD; NADH; PA(18:3(6Z,9Z,12Z)/18:4(6Z,9Z,12Z,15Z)); Phosphate; Stearidonoyl-CoA; TG(18:3(6Z,9Z,12Z)/18:4(6Z,9Z,12Z,15Z)/22:6(4Z,7Z,10Z,13Z,16Z,19Z)); Water; gamma-Linolenoyl-CoA

## References
PMID 8944226

Pathway: De Novo Triacylglycerol Biosynthesis TG(18:3(6Z,9Z,12Z)/18:4(6Z,9Z,12Z,15Z)/22:6(4Z,7Z,10Z,13Z,16Z,19Z)) (SMP0075665, PW076681)